552398.0 (lanl/friendlyNets): superpathway of chorismate metabolism
Organism: Ruminococcaceae bacterium D16
3 reactions.
The model file names no subsystems; reactions are grouped by the subsystem or pathway that their identifiers have in BiGG, VMH, KEGG or MetaCyc, so a group may be only a fragment of its pathway.

1. 1,4-dihydroxy-2-naphthoate octaprenyltransferase, EC 2.5.1.74
   1-4-Dihydroxy-2-naphthoate + Farnesylfarnesylgeraniol -> CO2 + PPi + 2-Demethylmenaquinol 8  (cytosol)

2. S-adenosylmethione:2-demthylmenaquinole methyltransferase (menaquinone 8), EC 2.1.1.163
   S-Adenosyl-L-methionine + 2-Demethylmenaquinol 8 -> S-Adenosyl-homocysteine + H+ + Menaquinol 8  (cytosol)

3. 5-demethylubiquinone-8 methyltransferase, EC 2.1.1.64
   S-Adenosyl-L-methionine + 2-Octaprenyl-3-methyl-5-hydroxy-6-methoxy-1,4-benzoquinone -> S-Adenosyl-homocysteine + H+ + Ubiquinol-8  (cytosol)